Pathway: Carbon metabolism - Bacillus sp. HBCD-sjtu
KEGG pathway bahb01200
Organism: Bacillus sp. HBCD-sjtu (Prokaryotes > Bacteria > Bacilli > Bacillus)
Genes are placed on KEGG's reference pathway by orthology. The organism may not use every step.
Only part of this genome's gene assignments is listed here.
Class: Pathway map

[Cysteine biosynthesis, serine => cysteine (module M00021, complete in this genome)]
(1) L-Serine => O-Acetyl-L-serine. L-Serine + Acetyl-CoA <=> O-Acetyl-L-serine + CoA (R00586, EC 2.3.1.30). Catalysed by serine O-acetyltransferase: cysE (CU648_14915).
(2) O-Acetyl-L-serine + Hydrogen sulfide => L-Cysteine. O-Acetyl-L-serine + Hydrogen sulfide <=> L-Cysteine + Acetate (R00897, EC 2.5.1.47). Catalysed by cysteine synthase: cysK (CU648_14740), cysK (CU648_23975).

[Glycine cleavage system (module M00621, partly present)]
(1) Glycine + Lipoylprotein => [Protein]-S8-aminomethyldihydrolipoyllysine + CO2. Reaction R03425.
(2) [Protein]-S8-aminomethyldihydrolipoyllysine + Tetrahydrofolate <=> Dihydrolipoylprotein + 5,10-Methylenetetrahydrofolate + Ammonia (R04125, EC 2.1.2.10). Catalysed by glycine cleavage system T protein (aminomethyltransferase): gcvT (CU648_07565).
(3) Dihydrolipoylprotein => Lipoylprotein. Dihydrolipoylprotein + NAD+ <=> Lipoylprotein + NADH + H+ (R03815, EC 1.8.1.4). Catalysed by dihydrolipoyl dehydrogenase: lpdA (CU648_00175), lpdA (CU648_06190), lpdA (CU648_07230).
(4) From the substrate of step 2: Glycine + Tetrahydrofolate => Ammonia + 5,10-Methylenetetrahydrofolate. Glycine + Tetrahydrofolate + NAD+ <=> 5,10-Methylenetetrahydrofolate + Ammonia + CO2 + NADH + H+ (R01221, EC 1.4.1.27). Catalysed by dihydrolipoyl dehydrogenase: lpdA; glycine cleavage system T protein (aminomethyltransferase): gcvT; glycine cleavage system H protein: gcvH (CU648_11740).

[Further reactions]
- Fumarate <=> (S)-Malate. (S)-Malate <=> Fumarate + H2O (R01082, EC 4.2.1.2). Catalysed by fumarate hydratase, class II: fumC (CU648_23660).
- 3-Phospho-D-glycerate <=> 3-Phospho-D-glyceroyl phosphate. ATP + 3-Phospho-D-glycerate <=> ADP + 3-Phospho-D-glyceroyl phosphate (R01512, EC 2.7.2.3). Catalysed by phosphoglycerate kinase: pgk (CU648_12410).
- 3-Phospho-D-glyceroyl phosphate <=> D-Glyceraldehyde 3-phosphate. D-Glyceraldehyde 3-phosphate + Orthophosphate + NAD+ <=> 3-Phospho-D-glyceroyl phosphate + NADH + H+ (R01061, EC 1.2.1.12). Catalysed by glyceraldehyde 3-phosphate dehydrogenase (phosphorylating): gap (CU648_12415).
- D-Fructose 1,6-bisphosphate => D-Fructose 6-phosphate. D-Fructose 1,6-bisphosphate + H2O <=> D-Fructose 6-phosphate + Orthophosphate (R00762, EC 3.1.3.11). Catalysed by fructose-1,6-bisphosphatase II: glpX (CU648_11590), glpX (CU648_13525).
- Pyruvate => Oxaloacetate. ATP + Pyruvate + HCO3- <=> ADP + Orthophosphate + Oxaloacetate (R00344, EC 6.4.1.1). Catalysed by pyruvate carboxylase: pyc (CU648_06070).
- D-Fructose 6-phosphate => D-Fructose 1,6-bisphosphate. ATP + D-Fructose 6-phosphate <=> ADP + D-Fructose 1,6-bisphosphate (R00756, EC 2.7.1.11). Catalysed by 6-phosphofructokinase 1: pfkA (CU648_09580).
- Acetyl phosphate <=> Acetyl-CoA. Acetyl-CoA + Orthophosphate <=> CoA + Acetyl phosphate (R00230, EC 2.3.1.8). Catalysed by phosphate acetyltransferase: pta (CU648_13800).
- 3-Oxopropanoate => Acetyl-CoA. 3-Oxopropanoate + CoA + NAD+ <=> Acetyl-CoA + CO2 + NADH + H+ (R00705, EC 1.2.1.18, 1.2.1.27). Catalysed by malonate-semialdehyde dehydrogenase (acetylating) / methylmalonate-semialdehyde dehydrogenase: mmsA (CU648_26445).
- 3-Oxopropanoate => Acetyl-CoA. 3-Oxopropanoate + CoA + NADP+ <=> Acetyl-CoA + CO2 + NADPH + H+ (R00706, EC 1.2.1.18). Catalysed by malonate-semialdehyde dehydrogenase (acetylating) / methylmalonate-semialdehyde dehydrogenase: mmsA.
- Oxaloacetate => Phosphoenolpyruvate. ATP + Oxaloacetate <=> ADP + Phosphoenolpyruvate + CO2 (R00341, EC 4.1.1.49). Catalysed by phosphoenolpyruvate carboxykinase (ATP): pckA (CU648_10535).
- Pyruvate => Acetyl-CoA. Pyruvate + CoA + NAD+ <=> Acetyl-CoA + CO2 + NADH + H+ (R00209, EC 1.2.1.104). Catalysed by dihydrolipoyl dehydrogenase: lpdA.
- 2-Oxoglutarate => Succinyl-CoA. 2-Oxoglutarate + CoA + NAD+ <=> Succinyl-CoA + CO2 + NADH + H+ (R08549, EC 1.2.1.105). Catalysed by dihydrolipoyl dehydrogenase: lpdA.

[Other genes on the map]
- prpB (CU648_26430): methylisocitrate lyase [K03417; EC 4.1.3.30]

[Modules complete in this genome]
- Cysteine biosynthesis, serine => cysteine (M00021)
- Citrate cycle, second carbon oxidation, 2-oxoglutarate => oxaloacetate (M00011)
- Phosphate acetyltransferase-acetate kinase pathway, acetyl-CoA => acetate (M00579)
- Methylcitrate cycle (M00982)
